One subsystem of Path2Models BMID000000141348, a genome-scale metabolic model of Stenotrophomonas maltophilia (strain K279a): 1 reaction and 5 genes.
The model assigns no subsystems; reactions are grouped by the KEGG pathway of their KEGG reaction, so a group may be only a fragment of its pathway. Arrows are two-way because the pipeline did not curate directions.

1. FMNH2:NAD+ oxidoreductase, EC 1.5.1.-, 1.5.1.29, 1.5.1.39, 1.5.1.41, 1.5.1.42
   2 H(+) + NADH(2-) + flavin mononucleotide <-> FMNH2 + NAD(+)  (intracellular)
   Genes: Smlt2100 or Smlt2584 or MetaCyc_GJE8_239_MONOMER or MetaCyc_GJE8_2881_MONOMER or MetaCyc_GJE8_3849_MONOMER

Subsystem: Biosynthesis of type II polyketide products